A KEGG organism pathway
Organism: Hoskinsella hominis (Prokaryotes > Bacteria > other Bacillota > Hoskinsella)
Derived from the reference map by orthology, which does not show that the pathway is active here.

Reaction sequence 1:
1. Tetrahydrofolate => 5,10-Methylenetetrahydrofolate. 5,10-Methylenetetrahydrofolate + Glycine + H2O <=> Tetrahydrofolate + L-Serine (R00945, EC 2.1.2.1). Catalysed by glycine hydroxymethyltransferase: H9Q80_08220.
2. 5,10-Methylenetetrahydrofolate <=> 5,10-Methenyltetrahydrofolate. 5,10-Methylenetetrahydrofolate + NADP+ <=> 5,10-Methenyltetrahydrofolate + NADPH (R01220, EC 1.5.1.5). Catalysed by methylenetetrahydrofolate dehydrogenase (NADP+) / methenyltetrahydrofolate cyclohydrolase: folD (H9Q80_02915).
3. 5,10-Methenyltetrahydrofolate <=> 10-Formyltetrahydrofolate. 5,10-Methenyltetrahydrofolate + H2O <=> 10-Formyltetrahydrofolate + H+ (R01655, EC 3.5.4.9). Catalysed by methylenetetrahydrofolate dehydrogenase (NADP+) / methenyltetrahydrofolate cyclohydrolase: folD.
4. 10-Formyltetrahydrofolate => Tetrahydrofolate. Tetrahydrofolate + Formate + ATP <=> ADP + Orthophosphate + 10-Formyltetrahydrofolate (R00943, EC 6.3.4.3). Catalysed by formate--tetrahydrofolate ligase: H9Q80_07715.

Reaction sequence 2:
1. L-Glutamine => Carbamoyl phosphate. 2 ATP + L-Glutamine + HCO3- + H2O <=> 2 ADP + Orthophosphate + L-Glutamate + Carbamoyl phosphate (R00575, EC 6.3.5.5). Catalysed by carbamoyl-phosphate synthase large subunit: carB (H9Q80_15265), carB (H9Q80_15295); carbamoyl-phosphate synthase small subunit: H9Q80_15260, carA (H9Q80_15290).
2. Carbamoyl phosphate => N-Carbamoyl-L-aspartate. Carbamoyl phosphate + L-Aspartate <=> Orthophosphate + N-Carbamoyl-L-aspartate (R01397, EC 2.1.3.2). Catalysed by aspartate carbamoyltransferase catalytic subunit: H9Q80_15250.
3. N-Carbamoyl-L-aspartate => (S)-Dihydroorotate. (S)-Dihydroorotate + H2O <=> N-Carbamoyl-L-aspartate (R01993, EC 3.5.2.3). Catalysed by dihydroorotase: H9Q80_15255.
4. (S)-Dihydroorotate => Orotate. (S)-Dihydroorotate + NAD+ <=> Orotate + H+ + NADH (R01869, EC 1.3.1.14). Catalysed by dihydroorotate dehydrogenase electron transfer subunit: H9Q80_15270; dihydroorotate dehydrogenase (NAD+) catalytic subunit: H9Q80_15275.
5. Orotate + 5-Phospho-alpha-D-ribose 1-diphosphate => Orotidine 5'-phosphate. Orotidine 5'-phosphate + Diphosphate <=> Orotate + 5-Phospho-alpha-D-ribose 1-diphosphate (R01870, EC 2.4.2.10). Catalysed by orotate phosphoribosyltransferase: H9Q80_15285.
6. Orotidine 5'-phosphate => UMP. Orotidine 5'-phosphate <=> UMP + CO2 (R00965, EC 4.1.1.23). Catalysed by orotidine-5'-phosphate decarboxylase: pyrF (H9Q80_15280).

Reaction sequence 3 (genes listed for only part of it):
1. Malonyl-[acyl-carrier protein] => Malonyl-[acp] methyl ester. Reaction R09543. No gene is listed for this step.
2. Malonyl-[acp] methyl ester => 3-Ketoglutaryl-[acp] methyl ester. Malonyl-[acp] methyl ester + Malonyl-[acyl-carrier protein] <=> 3-Ketoglutaryl-[acp] methyl ester + CO2 + Acyl-carrier protein (R10115, EC 2.3.1.179). Catalysed by 3-oxoacyl-[acyl-carrier-protein] synthase II: fabF (H9Q80_13145).
3. 3-Ketoglutaryl-[acp] methyl ester => 3-Hydroxyglutaryl-[acp] methyl ester. 3-Ketoglutaryl-[acp] methyl ester + NADPH + H+ <=> 3-Hydroxyglutaryl-[acp] methyl ester + NADP+ (R10116, EC 1.1.1.100). Catalysed by 3-oxoacyl-[acyl-carrier protein] reductase: fabG (H9Q80_13140).
4. 3-Hydroxyglutaryl-[acp] methyl ester => Enoylglutaryl-[acp] methyl ester. 3-Hydroxyglutaryl-[acp] methyl ester <=> Enoylglutaryl-[acp] methyl ester + H2O (R10117, EC 4.2.1.59). Catalysed by 3-hydroxyacyl-[acyl-carrier-protein] dehydratase: fabZ (H9Q80_13150).
5. Enoylglutaryl-[acp] methyl ester => Glutaryl-[acp] methyl ester. Reaction R10118. No gene is listed for this step.
6. Glutaryl-[acp] methyl ester => 3-Ketopimeloyl-[acp] methyl ester. Glutaryl-[acp] methyl ester + Malonyl-[acyl-carrier protein] <=> 3-Ketopimeloyl-[acp] methyl ester + CO2 + Acyl-carrier protein (R10119, EC 2.3.1.179). Catalysed by 3-oxoacyl-[acyl-carrier-protein] synthase II: fabF.
7. 3-Ketopimeloyl-[acp] methyl ester => 3-Hydroxypimeloyl-[acp] methyl ester. 3-Ketopimeloyl-[acp] methyl ester + NADPH + H+ <=> 3-Hydroxypimeloyl-[acp] methyl ester + NADP+ (R10120, EC 1.1.1.100). Catalysed by 3-oxoacyl-[acyl-carrier protein] reductase: fabG.
8. 3-Hydroxypimeloyl-[acp] methyl ester => Enoylpimeloyl-[acp] methyl ester. 3-Hydroxypimeloyl-[acp] methyl ester <=> Enoylpimeloyl-[acp] methyl ester + H2O (R10121, EC 4.2.1.59). Catalysed by 3-hydroxyacyl-[acyl-carrier-protein] dehydratase: fabZ.
9. Enoylpimeloyl-[acp] methyl ester => Pimeloyl-[acyl-carrier protein] methyl ester. Reaction R10122. No gene is listed for this step.
10. Pimeloyl-[acyl-carrier protein] methyl ester => Pimeloyl-[acyl-carrier protein]. Reaction R09725. No gene is listed for this step.

Reaction sequence 4 (genes listed for only part of it):
1. L-Aspartate => Iminoaspartate. L-Aspartate + Oxygen <=> Iminoaspartate + Hydrogen peroxide (R00481, EC 1.4.3.16). Catalysed by L-aspartate oxidase: H9Q80_13055.
2. Iminoaspartate => Quinolinate. Quinolinate + 2 H2O + Orthophosphate <=> Iminoaspartate + Glycerone phosphate (R04292, EC 2.5.1.72). Catalysed by quinolinate synthase: nadA (H9Q80_13050).
3. Quinolinate => Nicotinate D-ribonucleotide. Nicotinate D-ribonucleotide + Diphosphate + CO2 <=> Quinolinate + 5-Phospho-alpha-D-ribose 1-diphosphate (R03348, EC 2.4.2.19). Catalysed by nicotinate-nucleotide pyrophosphorylase (carboxylating): nadC (H9Q80_13060).
4. Nicotinate D-ribonucleotide => Deamino-NAD+. Reaction R03005. No gene is listed for this step.
5. Deamino-NAD+ => NAD+. ATP + Deamino-NAD+ + L-Glutamine + H2O <=> AMP + Diphosphate + NAD+ + L-Glutamate (R00257, EC 6.3.5.1). Catalysed by NAD+ synthase (glutamine-hydrolysing): H9Q80_13870.

Reaction sequence 5 (genes listed for only part of it):
1. IMP => N6-(1,2-Dicarboxyethyl)-AMP. GTP + IMP + L-Aspartate <=> GDP + Orthophosphate + N6-(1,2-Dicarboxyethyl)-AMP (R01135, EC 6.3.4.4). Catalysed by adenylosuccinate synthase: H9Q80_17445.
2. N6-(1,2-Dicarboxyethyl)-AMP => AMP. N6-(1,2-Dicarboxyethyl)-AMP <=> Fumarate + AMP (R01083, EC 4.3.2.2). Catalysed by adenylosuccinate lyase: H9Q80_17430.
3. AMP => ADP. ATP + AMP <=> 2 ADP (R00127, EC 2.7.4.3). Catalysed by adenylate kinase: H9Q80_03695, H9Q80_08740.
4. ADP => ATP. Reaction R00331. No gene is listed for this step.

Reaction sequence 6 (genes listed for only part of it):
1. UMP <=> UDP. ATP + UMP <=> ADP + UDP (R00158, EC 2.7.4.22). Catalysed by uridylate kinase: H9Q80_15945.
2. UDP <=> UTP. Reaction R00156. No gene is listed for this step.
3. UTP => CTP. ATP + UTP + Ammonia <=> ADP + Orthophosphate + CTP (R00571, EC 6.3.4.2). Catalysed by CTP synthase: H9Q80_17435. Alternatively: ATP + UTP + L-Glutamine + H2O <=> ADP + Orthophosphate + CTP + L-Glutamate (R00573, EC 6.3.4.2). Catalysed by CTP synthase: H9Q80_17435.
4. CTP <=> CDP. Reaction R00570. No gene is listed for this step.

Reaction sequence 7 (genes listed for only part of it):
1. Glycine + NAD+ => ADP-5-ethyl-4-methylthiazole-2-carboxylate. Reaction R12026. No gene is listed for this step.
2. ADP-5-ethyl-4-methylthiazole-2-carboxylate => 2-(2-Carboxy-4-methylthiazol-5-yl)ethyl phosphate. Reaction R10711. No gene is listed for this step.
3. New starting compound: Aminoimidazole ribotide => 4-Amino-2-methyl-5-(phosphooxymethyl)pyrimidine. Aminoimidazole ribotide + S-Adenosyl-L-methionine <=> 4-Amino-2-methyl-5-(phosphooxymethyl)pyrimidine + 5'-Deoxyadenosine + L-Methionine + Formate + CO (R03472, EC 4.1.99.17). Catalysed by phosphomethylpyrimidine synthase: thiC (H9Q80_10335).
4. 4-Amino-2-methyl-5-(phosphooxymethyl)pyrimidine => 4-Amino-5-hydroxymethyl-2-methylpyrimidine diphosphate. ATP + 4-Amino-2-methyl-5-(phosphooxymethyl)pyrimidine <=> ADP + 4-Amino-5-hydroxymethyl-2-methylpyrimidine diphosphate (R04509, EC 2.7.4.7). Catalysed by hydroxymethylpyrimidine/phosphomethylpyrimidine kinase: thiD (H9Q80_09740).
5. 4-Amino-5-hydroxymethyl-2-methylpyrimidine diphosphate + 2-(2-Carboxy-4-methylthiazol-5-yl)ethyl phosphate => Thiamin monophosphate. 4-Amino-5-hydroxymethyl-2-methylpyrimidine diphosphate + 2-(2-Carboxy-4-methylthiazol-5-yl)ethyl phosphate <=> Thiamin monophosphate + Diphosphate + CO2 (R10712, EC 2.5.1.3). Catalysed by thiamine-phosphate pyrophosphorylase: thiE (H9Q80_08280).
6. Thiamin monophosphate => Thiamin diphosphate. Reaction R00617. No gene is listed for this step.

Further reactions:
L-Glutamate => L-Glutamyl-tRNA(Glu). tRNA(Glu) + L-Glutamate + ATP <=> L-Glutamyl-tRNA(Glu) + Diphosphate + AMP (R05578, EC 6.1.1.17). Catalysed by glutamyl-tRNA synthetase: H9Q80_11240.
5-Amino-6-(5'-phospho-D-ribitylamino)uracil => 5-Amino-6-(1-D-ribitylamino)uracil. 5-Amino-6-(5'-phospho-D-ribitylamino)uracil + H2O <=> 5-Amino-6-(1-D-ribitylamino)uracil + Orthophosphate (R07280, EC 3.1.3.104). Catalysed by FMN hydrolase / 5-amino-6-(5-phospho-D-ribitylamino)uracil phosphatase: H9Q80_00870.
Adenylyl-[sulfur-carrier protein] => Thiocarboxy-[sulfur-carrier protein]. [Enzyme]-S-sulfanylcysteine + Adenylyl-[sulfur-carrier protein] + Reduced acceptor <=> AMP + Thiocarboxy-[sulfur-carrier protein] + [Enzyme]-cysteine + Acceptor (R07461, EC 2.8.1.4). Catalysed by tRNA uracil 4-sulfurtransferase: thiI (H9Q80_15830).
Cob(II)yrinate a,c diamide => Adenosyl cobyrinate a,c diamide. 2 ATP + 2 Cob(II)yrinate a,c diamide + [Reduced NADPH---hemoprotein reductase] <=> 2 Triphosphate + 2 Adenosyl cobyrinate a,c diamide + [Oxidized NADPH---hemoprotein reductase] (R12184, EC 2.5.1.17). Catalysed by cob(I)alamin adenosyltransferase: H9Q80_06520.
D-Glucose 1-phosphate => UDP-glucose. UTP + D-Glucose 1-phosphate <=> Diphosphate + UDP-glucose (R00289, EC 2.7.7.9). Catalysed by UTP--glucose-1-phosphate uridylyltransferase: galU (H9Q80_01770).
2-Oxo-3-hydroxy-4-phosphobutanoate <=> O-Phospho-4-hydroxy-L-threonine. O-Phospho-4-hydroxy-L-threonine + 2-Oxoglutarate <=> 2-Oxo-3-hydroxy-4-phosphobutanoate + L-Glutamate (R05085, EC 2.6.1.52). Catalysed by phosphoserine aminotransferase: serC (H9Q80_03590), serC (H9Q80_11325).
Pantetheine 4'-phosphate => Dephospho-CoA. ATP + Pantetheine 4'-phosphate <=> Diphosphate + Dephospho-CoA (R03035, EC 2.7.7.3). Catalysed by pantetheine-phosphate adenylyltransferase: coaD (H9Q80_18230).
L-Valine <=> 3-Methyl-2-oxobutanoic acid. L-Valine + 2-Oxoglutarate <=> 3-Methyl-2-oxobutanoic acid + L-Glutamate (R01214, EC 2.6.1.42). Catalysed by branched-chain amino acid aminotransferase: H9Q80_14735.
3-Aminopropanal => beta-Alanine. 3-Aminopropanal + NAD+ + H2O <=> beta-Alanine + NADH + H+ (R00904, EC 1.2.1.3). Catalysed by aldehyde dehydrogenase (NAD+): H9Q80_13880.
4-Methyl-5-(2-phosphooxyethyl)thiazole + 4-Amino-5-hydroxymethyl-2-methylpyrimidine diphosphate => Thiamin monophosphate. 4-Amino-5-hydroxymethyl-2-methylpyrimidine diphosphate + 4-Methyl-5-(2-phosphooxyethyl)thiazole <=> Diphosphate + Thiamin monophosphate (R03223, EC 2.5.1.3). Catalysed by thiamine-phosphate pyrophosphorylase: thiE.
4-Amino-5-hydroxymethyl-2-methylpyrimidine => 4-Amino-2-methyl-5-(phosphooxymethyl)pyrimidine. ATP + 4-Amino-5-hydroxymethyl-2-methylpyrimidine <=> ADP + 4-Amino-2-methyl-5-(phosphooxymethyl)pyrimidine (R03471, EC 2.7.1.49). Catalysed by hydroxymethylpyrimidine/phosphomethylpyrimidine kinase: thiD.
5-(2-Hydroxyethyl)-4-methylthiazole => 4-Methyl-5-(2-phosphooxyethyl)thiazole. ATP + 5-(2-Hydroxyethyl)-4-methylthiazole <=> ADP + 4-Methyl-5-(2-phosphooxyethyl)thiazole (R04448, EC 2.7.1.50). Catalysed by hydroxyethylthiazole kinase: thiM (H9Q80_08275).
L-Methionine => S-Adenosyl-L-methionine. Orthophosphate + Diphosphate + S-Adenosyl-L-methionine <=> ATP + L-Methionine + H2O (R00177, EC 2.5.1.6). Catalysed by S-adenosylmethionine synthetase: H9Q80_08075, H9Q80_08625.
Nicotinate => Nicotinate D-ribonucleotide. Nicotinate D-ribonucleotide + Diphosphate + ADP + Orthophosphate <=> Nicotinate + 5-Phospho-alpha-D-ribose 1-diphosphate + ATP + H2O + H+ (R01724, EC 6.3.4.21). Catalysed by nicotinate phosphoribosyltransferase: H9Q80_07675, H9Q80_14905.
Cob(I)alamin => Cobamide coenzyme. ATP + Cob(I)alamin <=> Triphosphate + Cobamide coenzyme (R01492, EC 2.5.1.17). Catalysed by cob(I)alamin adenosyltransferase: H9Q80_06520.
L-Cysteine => [Enzyme]-S-sulfanylcysteine. [Enzyme]-cysteine + L-Cysteine <=> [Enzyme]-S-sulfanylcysteine + L-Alanine (R07460, EC 2.8.1.7). Catalysed by cysteine desulfurase: H9Q80_14410, H9Q80_15825.

This pathway is Biosynthesis of cofactors - Hoskinsella hominis.
KEGG pathway ehn01240
Class: Pathway map

Modules complete in this genome:
C1-unit interconversion, prokaryotes (M00140)
